Butanoate metabolism in Corynebacterium diphtheriae (strain HC01)
Subsystem of Path2Models BMID000000141628, a genome-scale metabolic model of Corynebacterium diphtheriae (strain HC01). It holds 15 reactions and 23 genes.
The model assigns no subsystems; reactions are grouped by the KEGG pathway of their KEGG reaction, so a group may be only a fragment of its pathway. Arrows are two-way because the pipeline did not curate directions.

reaction | equation | compartment | EC | gene rule | PMID
MNXR1863_i: (S)-3-Hydroxybutanoyl-CoA hydro-lyase | H2O + crotonoyl-CoA(4-) <-> (S)-3-hydroxybutanoyl-CoA(4-) | intracellular | 4.2.1.-, 4.2.1.116, 4.2.1.17, 4.2.1.55 | CDHC01_0716 or MetaCyc_GHQ6_738_MONOMER or MetaCyc_GHQ6_821_MONOMER | -
MNXR4909_i: Succinate-semialdehyde:NAD+ oxidoreductase | 2 H(+) + NADH(2-) + succinate(2-) <-> 4-oxobutanoate + H2O + NAD(+) | intracellular | 1.2.1.16, 1.2.1.24 | CDHC01_0746 or CDHC01_2216 | -
MNXR5668_i: (R,R)-Butane-2,3-diol:NAD+ oxidoreductase | H(+) + NADH(2-) + (R)-acetoin <-> (R,R)-butane-2,3-diol + NAD(+) | intracellular | 1.1.1.4 | CDHC01_2037 | -
MNXR9072_i: (R)-Acetoin:NAD+ oxidoreductase | H(+) + NADH(2-) + butane-2,3-dione <-> (R)-acetoin + NAD(+) | intracellular | 1.1.1.303, 1.1.1.4, 1.1.1.5 | CDHC01_2037 | -
MNXR391_i: 2-Acetolactate carboxy-lyase | H(+) + 2-acetyllactate <-> CO(2) + (R)-acetoin | intracellular | 4.1.1.5 | CDHC01_0898 or MetaCyc_GHQ6_922_MONOMER | -
MNXR392_i: pyruvate:pyruvate acetaldehydetransferase (decarboxylating) | H(+) + 2 pyruvate <-> CO(2) + 2-acetyllactate | intracellular | 2.2.1.6, 4.1.3.18 | CDHC01_1008 or CDHC01_1009 or MetaCyc_GHQ6_1033_MONOMER or MetaCyc_GHQ6_1034_MONOMER | -
MNXR56605_i: pyruvate:ferredoxin 2-oxidoreductase (CoA-acetylating) | H(+) + CO(2) + reduced ferredoxin + acetyl-CoA(4-) <-> CoA + oxidized ferredoxin + pyruvate | intracellular | 1.2.7.-, 1.2.7.1 | CDHC01_0308 or CDHC01_0321 or CDHC01_0585 or CDHC01_1623 | -
MNXR4175_i: Acetyl-CoA:formate C-acetyltransferase | CoA + pyruvate <-> acetyl-CoA(4-) + formate | intracellular | 1.97.1.4, 2.3.1.54 | CDHC01_0321 or CDHC01_0308 or CDHC01_0585 or CDHC01_1623 or MetaCyc_GHQ6_334_MONOMER or MetaCyc_GHQ6_335_MONOMER | -
MNXR15352_i: R03544 | H(+) + NADH(2-) + butanal <-> butan-1-ol + NAD(+) | intracellular | 1.1.1.- | - | -
MNXR5472_i: R03545 | H(+) + butanal + NADPH <-> butan-1-ol + NADP(+) | intracellular | 1.1.1.- | - | -
MNXR4910_i: Succinate-semialdehyde:NADP+ oxidoreductase | 2 H(+) + succinate(2-) + NADPH <-> 4-oxobutanoate + H2O + NADP(+) | intracellular | 1.2.1.16, 1.2.1.79 | CDHC01_0746 or CDHC01_2216 or MetaCyc_GHQ6_769_MONOMER | -
MNXR6304_i: butanal:NADP+ oxidoreductase (CoA-acylating) | H(+) + butanoyl-CoA + NADPH <-> butanal + CoA + NADP(+) | intracellular | 1.2.1.10, 1.2.1.57 | - | -
MNXR30569_i: 4-aminobutanoate:2-oxoglutarate aminotransferase | 4-oxobutanoate + L-glutamate <-> 4-aminobutanoate + 2-oxoglutarate | intracellular | 2.6.1.19 | MetaCyc_GHQ6_1128_MONOMER | -
MNXR35686_i: Succinate:ubiquinone oxidoreductase | succinate(2-) + Ubiquinone <-> Ubiquinol + fumarate(2-) | intracellular | 1.3.5.1 | CDHC01_0310 or CDHC01_0311 or CDHC01_0312 | -
MNXR3385_i: Maleate cis-trans-isomerase | fumarate(2-) <-> maleate(2-) | intracellular | 5.2.1.1 | - | -